beta-Alanine metabolism in Methylobacterium nodulans (strain ORS2060 / LMG 21967)
Subsystem of Path2Models BMID000000141570, a genome-scale metabolic model of Methylobacterium nodulans (strain ORS2060 / LMG 21967). It holds 14 reactions and 30 genes.
The model assigns no subsystems; reactions are grouped by the KEGG pathway of their KEGG reaction, so a group may be only a fragment of its pathway. Arrows are two-way because the pipeline did not curate directions.

1. 4-aminobutanal:NAD+ 1-oxidoreductase (MNXR337_i), EC 1.2.1.-, 1.2.1.19, 1.2.1.3
   H2O + 4-ammoniobutanal + NAD(+) <-> 2 H(+) + NADH(2-) + 4-aminobutanoate  (intracellular)
   Genes: Mnod_0239 or Mnod_1585 or Mnod_2908 or Mnod_6789 or Mnod_7559 or Mnod_8483

2. 3-Oxopropanoate:NAD+ oxidoreductase (decarboxylating, CoA-acetylating) (MNXR3607_i), EC 1.2.1.-, 1.2.1.18, 1.2.1.27
   CoA + 3-oxopropanoate + NAD(+) <-> NADH(2-) + CO(2) + acetyl-CoA(4-)  (intracellular)
   Genes: Mnod_2175 or Mnod_2521 or MetaCyc_GCZK_2199_MONOMER or MetaCyc_GCZK_2546_MONOMER

3. malonyl-CoA carboxy-lyase (acetyl-CoA-forming) (MNXR3439_i), EC 4.1.1.9
   H(+) + malonyl-CoA(5-) <-> CO(2) + acetyl-CoA(4-)  (intracellular)
   Genes: Mnod_7252

4. 3-Oxopropanoate:NADP+ oxidoreductase (decarboxylating, CoA-acetylating) (MNXR5704_i), EC 1.2.1.-, 1.2.1.18
   CO(2) + acetyl-CoA(4-) + NADPH <-> CoA + 3-oxopropanoate + NADP(+)  (intracellular)
   Genes: Mnod_2175 or Mnod_2521

5. L-Alanine:3-oxopropanoate aminotransferase (MNXR738_i), EC 2.6.1.18
   3-oxopropanoate + L-alanine zwitterion <-> beta-alanine zwitterion + pyruvate  (intracellular)
   Genes: Mnod_3410 or Mnod_4458 or MetaCyc_GCZK_4503_MONOMER or MetaCyc_GCZK_3437_MONOMER

6. (R)-Pantoate:beta-alanine ligase (AMP-forming) (MNXR4088_i), EC 6.3.2.1
   H(+) + diphosphate(3-) + AMP + (R)-pantothenate <-> beta-alanine zwitterion + ATP + (R)-pantoate  (intracellular)
   Genes: Mnod_1014 or MetaCyc_GCZK_1025_MONOMER

7. L-aspartate 1-carboxy-lyase (beta-alanine-forming) (MNXR855_i), EC 4.1.1.11, 4.1.1.15
   H(+) + L-aspartate(1-) <-> CO(2) + beta-alanine zwitterion  (intracellular)
   Genes: Mnod_5641 or MetaCyc_GCZK_5699_MONOMER

8. 3-aminopropanal:NAD+ oxidoreductase (MNXR938_i), EC 1.2.1.-, 1.2.1.19, 1.2.1.3, 1.2.1.5, 1.2.1.8
   H2O + 3-ammoniopropanal + NAD(+) <-> 2 H(+) + NADH(2-) + beta-alanine zwitterion  (intracellular)
   Genes: Mnod_0239 or Mnod_1585 or Mnod_2908 or Mnod_6789 or Mnod_7559 or Mnod_8483

9. beta-alanine:2-oxoglutarate aminotransferase (MNXR32735_i), EC 2.6.1.19, 2.6.1.55
   3-oxopropanoate + L-glutamate <-> beta-alanine zwitterion + 2-oxoglutarate  (intracellular)
   Genes: Mnod_3410 or Mnod_4458

10. N-Carbamoyl-beta-alanine amidohydrolase (MNXR5290_i), EC 3.5.1.6
   2 H(+) + H2O + N-carbamoyl-beta-alaninate <-> CO(2) + beta-alanine zwitterion + NH4(+)  (intracellular)

11. 5,6-Dihydrouracil:NADP+ oxidoreductase (MNXR1810_i), EC 1.3.1.1, 1.3.1.2
   H(+) + uracil + NADPH <-> NADP(+) + 5,6-dihydrouracil  (intracellular)

12. 5,6-Dihydrouracil amidohydrolase (MNXR1580_i), EC 3.5.2.2
   H2O + 5,6-dihydrouracil <-> H(+) + N-carbamoyl-beta-alaninate  (intracellular)
   Genes: Mnod_7926 or Mnod_7944 or MetaCyc_GCZK_8427_MONOMER or MetaCyc_GCZK_8445_MONOMER

13. Propanoyl-CoA:(acceptor) 2,3-oxidoreductase (MNXR55842_i), EC 1.3.8.7, 1.3.99.3
   H(+) + propionyl-CoA(4-) + FAD <-> H(+) + FADH2 + acryloyl-CoA(4-)  (intracellular)
   Genes: Mnod_1203 or Mnod_4418 or Mnod_4672 or Mnod_6788

14. 3-Hydroxypropionyl-CoA hydro-lyase (MNXR4458_i), EC 4.2.1.116, 4.2.1.17
   H2O + acryloyl-CoA(4-) <-> 3-hydroxypropanoyl-CoA(4-)  (intracellular)
   Genes: Mnod_0153 or Mnod_5242 or Mnod_7569